Exchange and demand reactions in Eubacterium sulci ATCC 35585
Subsystem of KBase model GCF_001189495.1, a genome-scale metabolic model of Eubacterium sulci ATCC 35585. It holds 72 reactions.

Boundary reactions, extracellular space, leaves the system: Arsenate; Gly-Gln; CO2; Vitamin B12r; Gly-Tyr; Butyrate; Gly-Phe; Riboflavin; Glycine; ala-L-asp-L; BET; Gly-Cys; Thiamin; ala-L-glu-L; Gly-Leu; L-Lysine; D-Methionine; L-Isoleucine; Cytosine; Hg2+; gly-glu-L; met-L-ala-L; gly-asn-L; HYXN; L-methionine R-oxide; Ala-His; Uracil; Acetoacetate; Gly-Met; L-Leucine; Cys-Gly; Spermidine; Formate; ala-L-Thr-L; L-Glutamine; L-Valine; Ala-Gln; Cd2+; Arsenite; Cbl; L-alanylglycine; Ala-Leu; chromate; L-Methionine S-oxide; gly-pro-L; gly-asp-L; BIOT; Putrescine; Pb; Vitamin B12; L-Methionine; L-Proline; Allantoin.

Boundary reactions, extracellular space, both ways: Fe2+; Co2+; Zn2+; Mg; Cl-; Mn2+; fe3; D-Glucose; NH3; Na+; Phosphate; Ca2+; K+; O2; H+; H2O; Cu2+; Sulfate.

Boundary reactions, cytosol, leaves the system: Biomass.